A KEGG organism pathway
Organism: Escherichia coli O55:H7 RM12579 (EPEC) (Prokaryotes > Bacteria > Enterobacteria > Escherichia)
Projected from a reference pathway through KEGG orthologs, so not all of it need apply to this organism.
Only part of this genome's gene assignments is listed here.

## Genes
  ECO55CA74_08695: glyceraldehyde-3-phosphate dehydrogenase [K00134; EC 1.2.1.12]
  gapA (ECO55CA74_10700): glyceraldehyde-3-phosphate dehydrogenase A [K00134; EC 1.2.1.12]
  ECO55CA74_21150: type III secretion apparatus needle protein [K03221]
  ECO55CA74_11675: tir-cytoskeleton coupling protein [K12789]
  ECO55CA74_26189: NleA6-1 protein [K16041]
  ECO55CA74_07740: Non-LEE-encoded type III effector H [K16042]
  ECO55CA74_01630: chaperone protein [K23653]
  ECO55CA74_04850: T3SS secreted effector NleD [K23656]

This pathway is Pathogenic Escherichia coli infection - Escherichia coli O55:H7 RM12579 (EPEC).
KEGG pathway elr05130
Class: Human Diseases > Infectious disease: bacterial
